AGORA2 Escherichia coli MP021561 2: Squalene and cholesterol synthesis
Organism: Escherichia coli MP021561 2
4 reactions and 6 genes.

reaction | equation | compartment | EC | gene rule | PMID
Diphosphomevalonate Decarboxylase, Cytosol | (R)-5-Diphosphomevalonate + ATP => ADP + CO2 + Isopentenyl diphosphate + phosphate | cytosol | - | WP_000137657.1 | -
Isopentenyl-Diphosphate D-Isomerase | Isopentenyl diphosphate <=> Dimethylallyl diphosphate | cytosol | 5.3.3.2 | WP_001753030.1 or ECMP0215612_RS18140 | -
(2E,6E)-farnesyl-diphosphate diphosphate-lyase(alpha-farnesene-forming) | Farnesyl diphosphate <=> alpha-Farnesene + Diphosphate | cytosol | - | ECMP0215612_RS14945 or WP_001297933.1 | -
Mevalonate Kinase (ATP) Cytosol | ATP + (R)-mevalonate => (R)-5-phosphonatomevalonate(3-) + ADP + H+ | cytosol | - | WP_001219309.1 | -